One subsystem of AGORA2 Escherichia coli BCE001 MS16, a genome-scale metabolic model of Escherichia coli BCE001 MS16, version 2.01: 584 reactions and 112 genes.

1. Demand for ATP, Cytosolic
   ATP + H2O → ADP + H+ + phosphate  (cytosol)

2. DNA replication
   → DNA replication  (cytosol)
   Genes: ECBCE001MS16_RS16065 and unknown gene and ECBCE001MS16_RS05555 and ECBCE001MS16_RS02845 and unknown genes and ECBCE001MS16_RS22020 and (ECBCE001MS16_RS17880 or ECBCE001MS16_RS17840 or ECBCE001MS16_RS26200 or ECBCE001MS16_RS22525) and unknown gene and (WP_000059111.1 or ECBCE001MS16_RS20755) and ECBCE001MS16_RS20750 and unknown genes and ECBCE001MS16_RS12855 and ECBCE001MS16_RS16110 and unknown gene and (ECBCE001MS16_RS20740 or WP_000072067.1) and (ECBCE001MS16_RS16300 or WP_000918827.1) and ECBCE001MS16_RS01655 and ECBCE001MS16_RS06655 and (ECBCE001MS16_RS11765 or WP_001281242.1) and ECBCE001MS16_RS21365 and ECBCE001MS16_RS00325

3. Protein biosynthesis
   → Protein biosynthesis  (cytosol)
   Genes: ECBCE001MS16_RS18590 and ECBCE001MS16_RS18315 and ECBCE001MS16_RS20390 and ECBCE001MS16_RS23240 and unknown gene and ECBCE001MS16_RS24335 and ECBCE001MS16_RS24320 and (ECBCE001MS16_RS15250 or ECBCE001MS16_RS22875) and ECBCE001MS16_RS18600 and ECBCE001MS16_RS18565 and ECBCE001MS16_RS18515 and ECBCE001MS16_RS09940 and ECBCE001MS16_RS16810 and ECBCE001MS16_RS18580 and ECBCE001MS16_RS20760 and ECBCE001MS16_RS17110 and unknown gene and ECBCE001MS16_RS04665 and ECBCE001MS16_RS18310 and ECBCE001MS16_RS18535 and ECBCE001MS16_RS08660 and ECBCE001MS16_RS18505 and ECBCE001MS16_RS18585 and ECBCE001MS16_RS18530 and unknown gene and ECBCE001MS16_RS09060 and (ECBCE001MS16_RS22025 or ECBCE001MS16_RS00760) and ECBCE001MS16_RS18665 and unknown gene and ECBCE001MS16_RS11165 and ECBCE001MS16_RS19975 and ECBCE001MS16_RS01925 and ECBCE001MS16_RS17115 and ECBCE001MS16_RS16295 and ECBCE001MS16_RS09085 and ECBCE001MS16_RS14145 and ECBCE001MS16_RS18610 and ECBCE001MS16_RS18550 and ECBCE001MS16_RS20385 and ECBCE001MS16_RS18545 and ECBCE001MS16_RS18555 and ECBCE001MS16_RS19970 and ECBCE001MS16_RS00345 and ECBCE001MS16_RS18605 and (ECBCE001MS16_RS18520 or ECBCE001MS16_RS00755) and ECBCE001MS16_RS23550 and ECBCE001MS16_RS12810 and ECBCE001MS16_RS18670 and ECBCE001MS16_RS18620 and ECBCE001MS16_RS23255 and ECBCE001MS16_RS13855 and ECBCE001MS16_RS18575 and ECBCE001MS16_RS09055 and unknown gene and ECBCE001MS16_RS23250 and ECBCE001MS16_RS18495 and ECBCE001MS16_RS04475 and ECBCE001MS16_RS18510 and ECBCE001MS16_RS13355 and ECBCE001MS16_RS18570 and ECBCE001MS16_RS16910 and ECBCE001MS16_RS18540 and ECBCE001MS16_RS09885 and ECBCE001MS16_RS00250 and ECBCE001MS16_RS18625 and ECBCE001MS16_RS13840 and ECBCE001MS16_RS18615 and ECBCE001MS16_RS09075 and (ECBCE001MS16_RS18460 or WP_000004432.1) and ECBCE001MS16_RS18630 and ECBCE001MS16_RS18560 and ECBCE001MS16_RS18885 and ECBCE001MS16_RS18595 and ECBCE001MS16_RS05505 and ECBCE001MS16_RS16915 and ECBCE001MS16_RS18305 and ECBCE001MS16_RS02855

4. RNA transcription
   → RNA transcription  (cytosol)
   Genes: ECBCE001MS16_RS18295 and (WP_001031057.1 or ECBCE001MS16_RS16830) and ECBCE001MS16_RS18300 and unknown genes and ECBCE001MS16_RS18500 and ECBCE001MS16_RS13845 and (ECBCE001MS16_RS16305 or WP_000437371.1) and ECBCE001MS16_RS16250 and unknown gene and ECBCE001MS16_RS12210 and ECBCE001MS16_RS13635 and (WP_000239730.1 or ECBCE001MS16_RS20765)

Boundary reactions, cytosol, leaves the system: 4-Hydroxy-benzyl alcohol; 5-deoxyribose; 5-Methylthio-D-ribose; S-Adenosyl-4-methylthio-2-oxobutanoate; glycolaldehyde; Hydroquinone; Sodium; Biotin; 5-Deoxyadenosine; glycine betaine; KDO(2)-lipid IV(A) with laurate; [ThiS protein].

Boundary reactions, cytosol, both ways: 4,5-dihydroxy-2,3-pentanedione; Produced biomass; 5,6-Dimethylbenzimidazole; Sulfur; Thiocarboxy-[ThiS protein].

Boundary reactions, extracellular space, both ways: 1,5-Diaminopentane; 1-hydroxy S-ibuprofen; 1-hydroxy S-ibuprofen-glucuronide; 1-OH-midazolam-glucuronide; 1-OH-midazolam; 2-Dehydro-3-deoxy-D-gluconate; 2-Demethylmenaquinone 8; 2-hydroxy-atorvastatin-acid / ortho-hydroxy-atorvastatin acid; 2-hydroxy-atorvastatin-acyl-glucuronide; 2-hydroxy-atorvastatin-lactone / ortho-hydroxy-atorvastatin lactone; 2-hydroxy-atorvastatin-lactone-glucuronide; 2-hydroxy-S-ibuprofen; 2-hydroxy S-ibuprofen-glucuronide; 2-Hydroxyphenylacetate; 2-Oxobutanoate; 2-Hydroxycarbamazepine; 2-Hydroxy Carbamazepine Glucuronide; 2-Hydroxymetronidazole; 2-Hydroxymetronidazole Glucuronide; (3,4-dihydroxyphenyl)acetate; L-dopa; 3-hydroxy S-ibuprofen; 3-hydroxy S-ibuprofen-glucuronide; 3-Hydroxyphenylacetate; 3-methoxy-acetaminophen; 3-Hydroxycarbamazepine; 3-Hydroxy Carbamazepine Glucuronide; 3-Hydroxydesloratadine; 3-Hydroxydesloratadine Glucuronide; 3-Hydroxy N-Desethylamiodarone (3-Hydroxy_MDEA) (M8); 3-Hydroxy N-Desethylamiodarone Glucuronide (3-Hydroxy_MDEA_Glc) (M15); 3-Hydroxymorphinan; 3-Hydroxymorphinan O-Glucuronide; 4-Aminobutanoate; 4-Aminobenzoate; 4-Dehydroxytempol; 4-Dehydroxytempol 1-O-Glucuronide; 4-OH-midazolam-glucuronide; (4-hydroxyphenyl)acetaldehyde; 4-Hydroxydiclofenac; 4-Hydroxydiclofenac Glucuronide; 4-Hydroxybenzyl Ketoprofen; 4-Hydroxybenzyl Ketoprofen Glucuronide; 4-Hydroxy Levamisole (M1); 4-Hydroxy Levamisole Glucuronide; 4-Hydroxymethamphetamine; 4-Hydroxymethamphetamine Glucuronide; 4-Hydroxypropanolol; 4-Hydroxypropranolol Glucuronide; 4-Hydroxytriazolam; 4-Hydroxy Triazolam Glucuronide; 4-Hydroxyvoriconazole; 4-Hydroxyvoriconazole Glucuronide; 4-OH-midazolam; 5-Aminosalicylic Acid (Mesalamine); 5-Fluorouracil; 5-Methyltetrahydrofolate; 5-Hydroxy-Sulfapyridine; 5-Hydroxy-Sulfapyridine-O-Glucuronide; 5-hydroxy-fluvastatin; 5-hydroxy-fluvastatin-glucuronide; 6-beta-OH-gliclazide; 6-beta-OH-gliclazide-glucuronide; 6-hydroxy-fluvastatin; 6-hydroxy-fluvastatin-glucuronide; 7-Aminoclonazepam; 7-beta-OH-gliclazide; 7-beta-OH-gliclazide-glucuronide; 7-Dehydrochenodeoxycholate; 3alpha,12alpha-Dihydroxy-7-oxo-5beta-cholanate; 7-hydroxy-Efavirenz; 7-hydroxy-Efavirenz Glucuronide; 8,14-Dihydroxyefavirenz; 8,14-Dihydroxyefavirenz Glucuronide; 8-hydroxy-Efavirenz; 8-hydroxy-Efavirenz Glucuronide; chenodeoxycholate; L-cysteate(1-); N-Hydroxylated Phenacetin; N-Hydroxylated Phenacetin Glucuronide; R-6-Hydroxywarfarin; R-6-Hydroxywarfarin Glucuronate; R-7-Hydroxywarfarin; R-7-Hydroxy Warfarin Glucuronate; R-8-Hydroxywarfarin; R-8-Hydroxywarfarin Glucuronate; S-4-Hydroxywarfarin; S-4-Hydroxywarfarin Glucuronate; S-6-Hydroxywarfarin; S-6-Hydroxywarfarin Glucuronate; Acetate; N-Acetyl-5-Aminosalicylic Acid; Acetyl 4-Aminobenzoylglycine; Acetyl 4-Aminobenzoylglycine Glucuronide; Acetaldehyde; N-acetyl-D-glucosamine; N-Acetylisoniazid; acetaminophen/ paracetamol; Acetaminophen Glucuronide; Acetaminophen glucuronide; Adenosine; Adenosylcobalamin; 2-Oxoglutarate; D-alanine; L-alanine; L-alanyl-L-aspartate; L-alanyl-L-glutamine; L-alanyl-L-glutamate; L-alanylglycine; L-alanyl-L-histidine; L-alanyl-L-leucine; L-alanyl-L-threonine; Allantoin; 4-Hydroxyalprazolam; 4-Hydroxyalprazolam Glucuronide; Alpha-Hydroxyalprazolam; Alpha-Hydroxyalprazolam Glucuronide; Desmethylalfentanil (AM14); Desmethylalfentanil Glucuronide (AM14 Glucuronide); AM1c (cyclosporine); AM1c-glucuronide (cyclosporine); N-(4-Hydroxyphenyl)Propanamide (AM5); N-(4-Hydroxyphenyl)Propanamide Glucuronide (AM5 Glucuronide); Desmethylnoralfentanil (AM6); Desmethylnoralfentanil Glucuronide (AM6 Glucuronide); Amiodarone; Carboxylamiodarone (M12); Carboxylamiodarone Glucuronide (M19); Amiodarone Glucuronide (M16); 4-Aminobenzoylglycine; 4-Aminobenzoylglycine Glucuronide; Oxidation Product Of M3 M6; Amantadine M6 Glucuronide; 7-Amino Nitrozepam; L-arabinose; Arbutin; L-arginine; L-asparagine; arsenite; arsenate; L-aspartate; atorvastatin-acid; atorvastatin-acyl-glucuronide / G2; atorvastatin-ether-glucuronide -G1; atorvastatin-lactone; atorvastatin-lactone-ether-glucuronide / G3; (Bis-(P-Hydroxyphenyl)-Pyridyl-2-Methane; Bis-(P-Hydroxy-Phenyl)-Pyridyl-2-Methane Glucuronide; BILR 355; BILR M10.

Boundary reactions, extracellular space, both ways: BILR M12; BILR M14; BILR M15; BILR M16; BILR M7; Bosentan; Bosentan Glucuronide; Biotin; butanesulfonate; benzoate; Benzoic Acid Glucuronide; Benzamide; calcium(2+); S-carboxy ibuprofen; S-carboxy ibuprofen glucuronide; Cob(I)alamin; Cob(II)alamin; Carbamazepine; Carbamazepine Glucuronide; Cadmium; CD6168; CD6168 Glucuronide; cellobiose; L-cysteinylglycine; Chloramphenicol; Chloramphenicol 3-Glucuronide; Choline; Cholate; Citrate; Chloride; Celecoxib; Carboxycelecoxib; Carboxycelecoxib Glucuronide; Celecoxib Glucuronide; Clopidogrel Carboxylic Acid; Clopidogrel Acyl-Beta-D-Glucuronide; Carbon dioxide; Co2+; L-Carnitine; cerivastatin-M1; cerivastatin-M23; cytosine; crotonobetaine; Cu2+; cerivastatin-M1-glucuronide; cerivastatin-M23-glucuronide; Cyanate; Cytidine; Clonazepam; Deaminated Amiodarone (M5); Deaminated Amiodarone Glucuronide (M14); 2-deoxyadenosine; Diclofenac; Diclofenac Acyl Glucuronide; deoxycholic acid; Deoxycytidine; Di-N-Desethylamiodarone (DDEA); Di-N-Desethylamiodarone Glucuronide Conjugate (DDEA_Glc); Desmethylastemizole; Desmethylastemozole Glucuronide; Gemcitabine; 2,2-Difluorodeoxyuridine; glycochenodeoxycholate; Deoxyguanosine; 5,6-Dihydro-5-fluorouracil; 2,3-dihydroxicinnamic acid; 3-(2,3-Dihydroxyphenyl)propanoate; Digoxin; Digoxin 16-Glucuronide; Deoxyinosine; Deleobuvir; Deleobuvir Glucuronide; Dimethylamine; Dimethyl sulfide; Dimethyl sulfoxide; 5-O-Desmethyl Donepezil; 6-O-Desmethyldonepezil; Donepezil Metabolite M11; Donepezil Metabolite M12; Donepezil Metabolite M13; Donepezil Metabolite M14; Donepezil Metabolite M9; Etravarine Dihydroxylated (M4, M5, M6); Etravarine Dihydroxylated Glucuronide; Dihydroxyvoriconazole; Dihydroxyvoriconazole Glucuronide; Dopamine; 2-deoxy-D-ribose; Deoxyuridine; Dextrorphan; Dextrorphan O-Glucuronide; Efavirenz; Efavirenz Glucuronide; Eltrombopag; Eltrombopag Glucuronide (M2); Eltrombopag M3 (Glucuronide Conjugate); Eltrombopag M4 (Glucuronide Conjugate); Estradiol c; 17beta-estradiol 3-glucosiduronic acid; Estriol c; 16-Glucuronide-estriol; Estrone cytosol; estrone 3-glucosiduronic acid; Ethanolamine; ethanesulfonate; Ethanol; Ezetimibe; Ezetimibe Glucuronide; formaldehyde; 5-Fluorocytosine; Fe2+; Fe3+; Ferrichrome; Folate; Formate; D-Fructose; D-Fructuronate; L-Fucose 1-phosphate; Fumarate; fluvastatin; fluvstatin-glucuronide; des-isopropyl-dihydro-fluvastatin-tetranor; des-isopropyl-dihydro-fluvastatin-tetranor-glucuronide; D-Glucose 6-phosphate; D-Galactose; D-Galactarate; D-Galactonate; galactitol; D-Galacturonate; D-Glucosamine; gamma-butyrobetaine; glycocholate; glucuronide-conjugate of 3-methoxy-acetaminophen; D-glucose; D-gluconate; D-glucarate(2-); D-glucuronate; L-glutamine; Galantamine; Galantamine Glucuronide; L-glutamate; Glycine; Glycyl-L-asparagine; Glycyl-L-aspartate; glycine betaine; Glycerol; Glycerol 3-phosphate; glycolate; Gly-Cys; Glycyl-L-glutamine.

Boundary reactions, extracellular space, both ways: Glycyl-L-glutamate; Glycylleucine; Glycyl-L-methionine; Glycylphenylalanine; Glycylproline; Glycyl-L-tyrosine; Gemfibrozil; Gemfibrozil 1-O-Beta-Glucuronide; Gemfibrozil M1 (4-Ring Hydroxylated Metabolite); Gemfibrozil M2 (Benzyl Alcohol Metabolite); Gemfibrozil M3 (Benzoic Acid Metabolite); M3 Glucuronide; M2 Glucuronide; M1 Glucuronide; Guanosine; glucuronide-thiomethyl-acetaminophen conjugate; proton; Hydrogen; Water; Hexadecanoate (n-C16:0); hexanesulfonate; Hg2+; L-histidine; Hesperetin; Hesperetin 3,7-Diglucuronide; Hesperetin 3-O-Glucuronide (Aglycone Of Hesperidin); Hesperetin 3-O-Sulfate; Hesperetin 3-O-Glucuronide 7-Sulfate; Hesperetin 7-O-Glucuronide (Aglycone Of Hesperidin); Hesperetin 7-O-Sulfate; Hesperetin 7-O-Glucuronide 3-Sulfate; Hypoxanthine; ibuprofen-S; ibuprofen acyl glucuronide; L-Idonate; L-isoleucine; Indomethacin; Indomethacin Glucuronide; indole-3-acetate; Indole; Inosine; Indinavir; Indanyl Glucuronide M1; Isethionic acid; Isoniazid; Isosorbide 5-Mononitrate; Isosorbide 5-Mononitrate 2-Beta-D-Glucuronide; potassium; Ketoprofen (2-(3-Benzoylphenyl)Propionic Acid); Ketoprofen Glucuronide; D-lactate; L-lactate; Lactulose; Lactose; L-leucine; Losartan-E3174/ losartan-M6; Losartan; Losartan-N1-glucuronide; Losartan-M4 (glucuronide derivative); Losartan-N2-glucuronide / Losartan-M7; L-lysine; L-malate; Maltose; Maltohexaose; maltotriose; D-Mannose; D-Mannose 6-phosphate; mannotriose (beta-1,4); Midazolam; Midazolam Glucuronide; Midazolam-Glucuronide; Melibiose; methanol; D-Methionine; L-methionine; L-methionyl-L-alanine; L-methionine-R-sulfoxide; L-Methionine Sulfoxide; magnesium; Misonidazole; Misonidazole Glucuronide; Mn2+; D-Mannitol; 3-(n-Morpholino)Propanesulfonic Acid; Menaquinone 7; Menaquinone 8; Morphine; Morphine 3-Glucuronide; Morphine 6-Glucuronide; methanesulfonate; Metronidazole; Metronidazole Beta-D-Glucuronide; Sodium; Nicotinate; Nicotinamide; Nitrosochloramphenicol; Ammonium; NMN; Nitrite; Nitrate; Nisoldipine (M5); Nisoldipine (M5) Glucuronide; Norverapamil; Norverapamil Glucuronide; Nitrazepam, Benzalin, Neozepam; O2; octadecanoate (n-C18:0); O-Desmethylepigalantamine; O-Desmethylepigalantamine Glucuronide; O-Desmethylgalantamine; O-Desmethylgalantamine Glucuronide; Etravarine Monohydroxylated (M1, M2, M3); Etravarine Monohydroxylated Glucuronide (M7); P-Hydroxyphenobarbital; Phenobarbital O-Glucuronide; Ornithine; oxalate(2-); phenylacetate; Lead; p-Cresol; L-phenylalanine; Protoheme; p-hydroxyphenylpropionic acid; 3-(3-Hydroxyphenyl)Propionate Glucuronide; Phenacetin Glucuronide; hydrogenphosphate; Pimelate; (R)-Pantothenate; Propionate; Diphosphate; Phenylpropanoate; L-proline; Probenecid; Probenecid Acyl Beta-D-Glucuronide; Prontosil; Prontosil Glucuronide; Propranolol; Propranolol Glucuronide; Paroxetine Mi; Paroxetine Mii; Paroxetine Mii Glucuronide; Paroxetine Mi Glucuronide; Putrescine; pitavastatin; pitavastatin-glucuronide; pravastatin; pravastatin glucuronide; Pyridoxamine; Pyridoxal; Pyridoxine.

Boundary reactions, extracellular space, both ways: R406; Lactam N-Glucuronide Of R406; R529; Glucuronide R529; R788 (Fostamatinib); Regorafenib; regorafenib-N-ß-glucuronide; Repaglinide; Repaglinide Acyl-Beta-D-Glucuronide; D-ribose; Riboflavin; L-Rhamnose; SKF 104557 (N-Despropyl Ropinirole); SKF 104557 Carbamyl Glucuronide; SKF 96990; SKF 96990 Glucuronide; Hydroxy Ropinirole; SKF 89124 Glucuronide; rosuvastatin; rosuvastatin-glucuronide; Salicin; Sb-611855 (Intermediate Of M3); Sb_Y (Intermediate Of M4); D-glucitol; SCH 488128; SCH 57871; SCH 57871 Glucuronide; selenate; selenite; D-serine; L-serine; Nw 1689 (N-Dealkylated Safinamide); Nw 1689 Acyl Glucuronide; Sulfathiazole; Sulfathiazole Glucuronide; Siroheme; simvastatin-acyl-glucuronide; 2-Sulfamoylacetylphenol; 2-Sulfamoylacetylphenol Glucuronide; simvastatin dihydroxy acid form; SN-38; SN38 glucuronide; sulfate; Spermidine; Sulfinpyrazone; Sulfinpyrazone Glucuronide; Sulfinpyrazone Sulfone; Sulfinpyrazone Sulfone Glucuronide; Sitagliptin; Sitagliptin M3 (Ether Glucuronide Conjugate Of A Hydroxylated Derivative); Sitagliptin M4 (N-Carbomyl Glucuronide Conjugate); Stachyose; Succinate; Sucrose; sulfoacetate; D-Tagaturonate; N-(2-Methyl-3-Chlorophenyl)-Anthranilic Acid; Taurine; taurocholate; taurochenodeoxycholate; Taurodeoxycholic acid; Troglitazone; Troglitazone Glucuronide; 5,6,7,8-Tetrahydrofolate; Thiamin; L-threonine; thiomethyl-sulphoxide-conjugate-acetaminophen; Thymidine; Tolfenamic Acid; Tolfenamic Acid 1A; Tolfenamic Acid 1B; Tolfenamic Acid 1X; Tolfenamic Acid 2; Tolfenamic Acid 2A; Tolfenamic Acid 3; Tolfenamic Acid 4; N-(2-Hydroxymethyl-3-Chlorophenyl)-Anthranilic Acid; N-(2-Hydroxymethyl-3-Chloro-4-Hydroxyphenyl)-Anthranilic Acid; N-(2-Formyl-3-Chlorophenyl) Anthranilic Acid; N-(2-Methyl-3- Chloro-4-Hydroxyphenyl)-Anthranilic Acid; Tolfenamic Acid M4A; N-(2-Methyl-3-Chloro-5-Hydroxyphenyl)-Anthranilic Acid; Tolfenamic Acid M5A; Tolfenamic Acid M5B; N-(2-Carboxy-3-Chlorophenyl)-Anthranilic Acid; N-(2-Methyl-3-Chloro-4-Metoxyphenyl)-Anthranilic Acid; Telmisartan; Telmisartan Glucuronide; trimethylamine; thiomethyl-conjugate-acetaminophen; Trimethylamine N-oxide; Tolcapone; Tolcapone N-Acetyl Amino Metabolite; Tolcapone N-Acetyl Amino Glucuronide; Tolcapone Amine Derivative; Tolcapone Amine Glucuronide; Tolcapone 3-Beta-D-Glucuronide; Tempol 1-O-Glucuronide And 4-O-Glucoside; Tempol 4-O-Glucoside; Tempol 4-O-Glucuronide; Tempol Hydroxylamine; Trehalose; L-tryptophan; thiomethyl-sulphoxide-acetaminophen-glucuronide; thiosulfate(2-); tetradecanoate (n-C14:0); L-tyrosine; uracil; Uridine; L-valine; Xanthine; aldehydo-D-xylose; Zinc.

Subsystem: Exchange/demand reaction